Path2Models BMID000000141183: Terpenoid backbone biosynthesis
Organism: Francisella sp. (strain TX077308)
15 reactions and 20 genes.
The model assigns no subsystems; reactions are grouped by the KEGG pathway of their KEGG reaction, so a group may be only a fragment of its pathway. Arrows are two-way because the pipeline did not curate directions.

- H(+) + pyruvate + D-glyceraldehyde 3-phosphate <-> CO(2) + 1-deoxy-D-xylulose 5-phosphate(2-) in the intracellular. 1-Deoxy-D-xylulose-5-phosphate pyruvate-lyase (carboxylating) (EC 2.2.1.7), encoded by F7308_1408 or MetaCyc_GHZ6_1442_MONOMER. KEGG R05636.
- H(+) + NADPH + 1-deoxy-D-xylulose 5-phosphate(2-) <-> 2-C-methyl-D-erythritol 4-phosphate(2-) + NADP(+) in the intracellular. 1-Deoxy-D-xylulose-5-phosphate isomeroreductase (EC 1.1.1.267), encoded by F7308_0791 or MetaCyc_GHZ6_810_MONOMER. KEGG R05688.
- H(+) + diphosphate(3-) + 4-CDP-2-C-methyl-D-erythritol(2-) <-> H(+) + 2-C-methyl-D-erythritol 4-phosphate(2-) + CTP(3-) in the intracellular. CTP: 2-C-Methyl-D-erythritol 4-phosphate cytidylyltransferase (EC 2.7.7.60), encoded by F7308_1718 or MetaCyc_GHZ6_1754_MONOMER. KEGG R05633.
- Dimethylallyl diphosphate + H2O + NADP(+) <-> H(+) + NADPH + 1-hydroxy-2-methyl-2-(E)-butenyl 4-diphosphate in the intracellular. dimethyallyl diphosphate:NADP+ oxidoreductase (EC 1.17.1.2), encoded by F7308_0375 or MetaCyc_GHZ6_378_MONOMER. KEGG R07219.
- H(+) + 2-C-methyl-D-erythritol 2,4-cyclic diphosphate(2-) + 2 reduced ferredoxin <-> 2 oxidized ferredoxin + H2O + 1-hydroxy-2-methyl-2-(E)-butenyl 4-diphosphate in the intracellular. (E)-4-hydroxy-3-methylbut-2-en-1-yl-diphosphate:oxidized ferredoxin oxidoreductase (hydrating) (EC 1.17.7.1), encoded by F7308_1206 or MetaCyc_GHZ6_1240_MONOMER. KEGG R08689.
- Dimethylallyl diphosphate + H2O + NAD(+) <-> H(+) + NADH(2-) + 1-hydroxy-2-methyl-2-(E)-butenyl 4-diphosphate in the intracellular. R08210 (EC 1.17.1.2), encoded by F7308_0375. KEGG R08210.
- H2O + NADP(+) + Isopentenyl diphosphate <-> H(+) + NADPH + 1-hydroxy-2-methyl-2-(E)-butenyl 4-diphosphate in the intracellular. isopentenyl-diphosphate:NAD(P)+ oxidoreductase (EC 1.17.1.2), encoded by F7308_0375 or MetaCyc_GHZ6_378_MONOMER. KEGG R05884.
- H2O + NAD(+) + Isopentenyl diphosphate <-> H(+) + NADH(2-) + 1-hydroxy-2-methyl-2-(E)-butenyl 4-diphosphate in the intracellular. isopentenyl-diphosphate:NAD+ oxidoreductase (EC 1.17.1.2), encoded by F7308_0375. KEGG R08209.
- H(+) + 4-CDP-2-C-methyl-D-erythritol 2-phosphate + ADP <-> 4-CDP-2-C-methyl-D-erythritol(2-) + ATP in the intracellular. ATP:4-(Cytidine 5'-diphospho)-2-C-methyl-D-erythritol 2-phosphotransferase (EC 2.7.1.148), encoded by F7308_0143 or MetaCyc_GHZ6_143_MONOMER. KEGG R05634.
- 4-CDP-2-C-methyl-D-erythritol 2-phosphate <-> 2-C-methyl-D-erythritol 2,4-cyclic diphosphate(2-) + CMP in the intracellular. 2-Phospho-4-(cytidine 5'-diphospho)-2-C-methyl-D-erythritol CMP-lyase (cyclizing) (EC 4.6.1.12), encoded by F7308_1612 or MetaCyc_GHZ6_1646_MONOMER. KEGG R05637.
- Dimethylallyl diphosphate <-> Isopentenyl diphosphate in the intracellular. Isopentenyl-diphosphate delta3-delta2-isomerase (EC 5.3.3.2), no gene assigned. KEGG R01123.
- Dimethylallyl diphosphate + Isopentenyl diphosphate <-> Geranyl diphosphate + diphosphate(3-) in the intracellular. GPPSYN-RXN (EC 2.5.1.1, 2.5.1.10, 2.5.1.29), encoded by F7308_0801. KEGG R01658.
- Geranyl diphosphate + Isopentenyl diphosphate <-> diphosphate(3-) + Farnesyl diphosphate in the intracellular. Geranyl-diphosphate:isopentenyl-diphosphate geranyltrans-transferase (EC 2.5.1.1, 2.5.1.10, 2.5.1.29), encoded by F7308_0801 or MetaCyc_GHZ6_821_MONOMER or MetaCyc_GHZ6_1465_MONOMER. KEGG R02003.
- Farnesyl diphosphate + 8 Isopentenyl diphosphate <-> 8 diphosphate(3-) + Undecaprenyl diphosphate in the intracellular. (2E,6E)-farnesyl-diphosphate:isopentenyl-diphosphate cistransferase (adding 8 isopentenyl units) (EC 2.5.1.31), encoded by F7308_0224 or MetaCyc_GHZ6_226_MONOMER. KEGG R06447.
- Farnesyl diphosphate + 5 Isopentenyl diphosphate <-> 5 diphosphate(3-) + all-trans-Octaprenyl diphosphate in the intracellular. (2E,6E)-farnesyl-diphosphate:isopentenyl-diphosphate farnesyltranstransferase (adding 5 isopentenyl units) (EC 2.5.1.90), encoded by F7308_1431. KEGG R09248.

Genes: F7308_1408, MetaCyc_GHZ6_1442_MONOMER, F7308_0791, MetaCyc_GHZ6_810_MONOMER, F7308_1718, MetaCyc_GHZ6_1754_MONOMER, F7308_0143, MetaCyc_GHZ6_143_MONOMER, F7308_1612, MetaCyc_GHZ6_1646_MONOMER, F7308_1206, MetaCyc_GHZ6_1240_MONOMER, F7308_0375, MetaCyc_GHZ6_378_MONOMER, F7308_0801, MetaCyc_GHZ6_821_MONOMER, MetaCyc_GHZ6_1465_MONOMER, F7308_0224, MetaCyc_GHZ6_226_MONOMER, F7308_1431